crotonate fermentation (to acetate and cyclohexane carboxylate) in an organism or community that the file does not name
Subsystem of 4_gapfilling_aucome (AuReMe/MeneVal), a genome-scale metabolic model of an organism or community that the file does not name. It holds 5 reactions and 9 genes.

reaction | equation | compartment | EC | gene rule | PMID
Probable acetyl-CoA acetyltransferase | 2 acetyl-CoA <=> CoA + acetoacetyl-CoA | cytosol | - | (c4792) or (c3441) or (c2887) or (c2767) | -
(S)-3-Hydroxybutanoyl-CoA:NAD+ oxidoreductase | (S)-3-hydroxybutanoyl-CoA + NAD+ <=> acetoacetyl-CoA + NADH + H+ | cytosol | - | (c2886) or (c4793) or (c2467) | -
glutaryl-CoA dehydrogenase | glutaryl-CoA + an oxidized electron-transfer flavoprotein + H+ <=> (E)-glutaconyl-CoA + a reduced electron-transfer flavoprotein | cytosol | - | c2097 | -
Glutaconyl-1-CoA carboxy-lyase | (E)-glutaconyl-CoA + H+ => CO2 + crotonyl-CoA | cytosol | - | c2097 | -
(S)-3-hydroxybutanoyl-CoA dehydrogenase | (S)-3-hydroxybutanoyl-CoA <=> H2O + crotonyl-CoA | cytosol | - | (c2886) or (c5023) | -

Genes: c4792, c3441, c2887, c2767, c2097, c2886, c4793, c2467, c5023